Cardiolipin Biosynthesis CL(14:0/14:0/a-15:0/22:0) (SMP0199145)

Organism: Homo sapiens
Category: Metabolite Pathway / Metabolic

Summary
Cardiolipin (CL) is an important component of the inner mitochondrial membrane where it constitutes about 20% of the total lipid composition. It is essential for the optimal function of numerous enzymes that are involved in mitochondrial energy metabolism (Wikipedia). Cardiolipin biosynthesis occurs mainly in the mitochondria, but there also exists an alternative synthesis route for CDP-diacylglycerol that takes place in the endoplasmic reticulum. This second route may supplement this pathway. All membrane-localized enzymes are coloured dark green in the image. First, dihydroxyacetone phosphate (or glycerone phosphate) from glycolysis is used by the cytosolic enzyme glycerol-3-phosphate dehydrogenase [NAD(+)] to synthesize sn-glycerol 3-phosphate. Second, the mitochondrial outer membrane enzyme glycerol-3-phosphate acyltransferase esterifies an acyl-group to the sn-1 position of sn-glycerol 3-phosphate to form 1-acyl-sn-glycerol 3-phosphate (lysophosphatidic acid or LPA). Third, the enzyme 1-acyl-sn-glycerol-3-phosphate acyltransferase converts LPA into phosphatidic acid (PA or 1,2-diacyl-sn-glycerol 3-phosphate) by esterifying an acyl-group to the sn-2 position of the glycerol backbone. PA is then transferred to the inner mitochondrial membrane to continue cardiolipin synthesis. Fourth, magnesium-dependent phosphatidate cytidylyltransferase catalyzes the conversion of PA into CDP-diacylglycerol. Fifth, CDP-diacylglycerol--glycerol-3-phosphate 3-phosphatidyltransferase synthesizes phosphatidylglycerophosphate (PGP). Sixth, phosphatidylglycerophosphatase and protein-tyrosine phosphatase dephosphorylates PGP to form phosphatidylglycerol (PG). Last, cardiolipin synthase catalyzes the synthesis of cardiolipin by transferring a phosphatidyl group from a second CDP-diacylglycerol to PG. It requires a divalent metal cation cofactor.

Proteins
Glycerol-3-phosphate dehydrogenase [NAD(+)], cytoplasmic (GPD1, P21695); 1-Acyl-sn-glycerol-3-phosphate acyltransferase epsilon (AGPAT5, Q9NUQ2); Phosphatidate cytidylyltransferase 2 (CDS2, O95674); CDP-diacylglycerol--glycerol-3-phosphate 3-phosphatidyltransferase, mitochondrial (PGS1, Q32NB8); Phosphatidylglycerophosphatase and protein-tyrosine phosphatase 1 (PTPMT1, Q8WUK0); Cardiolipin synthase (CRLS1, Q9UJA2); Glycerol-3-phosphate acyltransferase

Genes in the diagram
GPAM

Metabolites
CDP-DG(14:0/14:0); Coenzyme A; Cytidine monophosphate; Cytidine triphosphate; Dihydroxyacetone phosphate; Glycerol 3-phosphate; Hydrogen Ion; LysoPA(14:0/0:0); NAD; NADH; PA(14:0/14:0); PG(16:0/16:0); PGP(14:0/14:0); Phosphate; Pyrophosphate; Tetradecanoyl-CoA ; Water

Reactions among these elements
1. Dihydroxyacetone phosphate + NADH => Glycerol 3-phosphate + NAD; catalysed by Glycerol-3-phosphate dehydrogenase [NAD(+)], cytoplasmic (GPD1)
2. CDP-DG(14:0/14:0) + Glycerol 3-phosphate => PGP(14:0/14:0) + Cytidine monophosphate; catalysed by CDP-diacylglycerol--glycerol-3-phosphate 3-phosphatidyltransferase, mitochondrial
3. Tetradecanoyl-CoA  + Glycerol 3-phosphate => Coenzyme A + LysoPA(14:0/0:0); catalysed by Glycerol-3-phosphate acyltransferase (GPAM), glycerol-3-phosphate acyltransferase
4. LysoPA(14:0/0:0) + Tetradecanoyl-CoA  => Coenzyme A + PA(14:0/14:0); catalysed by 1-Acyl-sn-glycerol-3-phosphate acyltransferase epsilon

References
PMID 16678169, PMID 21173190, PMID 22409430, PMID 18238778, PMID 16460752, PMID 24549054, PMID 7772607, PMID 14702039, PMID 17974005